iJR904_aer_gmm_omni (jarlemag/Metabolic-network-analysis): Glutamate metabolism
Organism: an organism or community that the file does not name
5 reactions.
The model file names no subsystems; reactions are grouped by the subsystem or pathway that their identifiers have in BiGG, VMH, KEGG or MetaCyc, so a group may be only a fragment of its pathway.

1. Glutamine synthetase, EC 6.3.1.2
   ATP C10H12N5O13P3 + glu-L(c) + Ammonium -> ADP C10H12N5O10P2 + gln-L(c) + H+ + Phosphate  (cytosol)

2. Glutaminase, EC 1.4.1.13, 1.4.7.1, 3.5.1.2
   gln-L(c) + H2O -> glu-L(c) + Ammonium  (cytosol)

3. Glutamate Decarboxylase, EC 4.1.1.15
   glu-L(c) + H+ -> 4-Aminobutanoate + CO2  (cytosol)

4. Glutamate dehydrogenase (NADP), EC 1.4.1.13, 1.4.1.3, 1.4.1.4
   glu-L(c) + H2O + NADP+ <-> 2-Oxoglutarate + H+ + NADPH + Ammonium  (cytosol)

5. Glutamate synthase (NADPH), EC 1.4.1.13
   2-Oxoglutarate + gln-L(c) + H+ + NADPH -> 2 glu-L(c) + NADP+  (cytosol)